AGORA2 Escherichia coli P0304816 1: Glycerophospholipid metabolism (part 2 of 2)
Organism: Escherichia coli P0304816 1
190 reactions and 28 genes.

98. anteisoheptadecanoyl-CDPdiacylglycerolsn-glycerol-3-phosphate 3-phosphatidyltransferase (PGSAAI17), EC 2.7.8.5
   CDP-1,2-dianteisoheptadecanoylglycerol (14-methyl-hexadecanoyl, anteiso-C17) + Glycerol 3-phosphate → CMP + H+ + Phosphatidylglycerophosphate (14-methyl-hexadecanoyl, anteiso-C17)  (cytosol)
   Genes: ECP03048161_RS14020 or ECP03048161_RS16665
   MetaNetX MNXR28717

99. anteisoheptadecanoyl-Phosphatidylglycerophosphate phosphohydrolase (PGPPAI17), EC 3.1.3.27
   H2O + Phosphatidylglycerophosphate (14-methyl-hexadecanoyl, anteiso-C17) → Phosphatidylglycerol (14-methyl-hexadecanoyl, anteiso-C17) + phosphate  (cytosol)
   Genes: ECP03048161_RS22015 or ECP03048161_RS17460
   MetaNetX MNXR28723

100. anteisoheptadecanoyl-CDPdiacylglycerol-serine O-phosphatidyltransferase (PSSAAI17), EC 2.7.8.8
   CDP-1,2-dianteisoheptadecanoylglycerol (14-methyl-hexadecanoyl, anteiso-C17) + L-serine → CMP + H+ + Phosphatidylserine (14-methyl-hexadecanoyl, anteiso-C17)  (cytosol)
   Genes: ECP03048161_RS09365
   MetaNetX MNXR28684

101. anteisoheptadecanoyl-phosphatidylserine decarboxylase (PSDAI17), EC 4.1.1.65
   H+ + Phosphatidylserine (14-methyl-hexadecanoyl, anteiso-C17) → CO2 + Phosphatidylethanolamine (14-methyl-hexadecanoyl, anteiso-C17)  (cytosol)
   Genes: ECP03048161_RS00940
   MetaNetX MNXR28690

102. isotetradecanoyl-glycerol-3-phosphate O-acyltransferase (G3PATI14), EC 2.3.1.15
   Glycerol 3-phosphate + H+ + fa1coa,Iso-C14:0 CoA Isotetradecanoyl-CoA → 1-isotetradecanoyl-sn-glycerol 3-phosphate (12-methyl-tridecanoyl, iso-C14) + CoA  (cytosol)
   Genes: ECP03048161_RS01550 or (ECP03048161_RS06460 and ECP03048161_RS18550)
   MetaNetX MNXR28664

103. isotetradecanoyl-1-acylglycerol-3-phosphate O-acyltransferase (ACOAAGPATI14), EC 2.3.1.51
   1-isotetradecanoyl-sn-glycerol 3-phosphate (12-methyl-tridecanoyl, iso-C14) + fa1coa,Iso-C14:0 CoA Isotetradecanoyl-CoA → CoA + H+ + 1,2-diisotetradecanoyl-sn-glycerol 3-phosphate (12-methyl-tridecanoyl, iso-C14)  (cytosol)
   Genes: ECP03048161_RS06635
   MetaNetX MNXR28673

104. isotetradecanoyl-phosphatidate cytidylyltransferase (DASYNI14), EC 2.7.7.41
   CTP + H+ + 1,2-diisotetradecanoyl-sn-glycerol 3-phosphate (12-methyl-tridecanoyl, iso-C14) → CDP-1,2-diisotetradecanoylglycerol (12-methyl-tridecanoyl, iso-C14) + Diphosphate  (cytosol)
   Genes: ECP03048161_RS16660 or ECP03048161_RS12165
   MetaNetX MNXR80503

105. isotetradecanoyl-CDPdiacylglycerolsn-glycerol-3-phosphate 3-phosphatidyltransferase (PGSAI14), EC 2.7.8.5
   CDP-1,2-diisotetradecanoylglycerol (12-methyl-tridecanoyl, iso-C14) + Glycerol 3-phosphate → CMP + H+ + Phosphatidylglycerophosphate (12-methyltridecanoyl, iso-C14)  (cytosol)
   Genes: ECP03048161_RS14020 or ECP03048161_RS16665
   MetaNetX MNXR28718

106. isotetradecanoyl-Phosphatidylglycerophosphate phosphohydrolase (PGPPI14), EC 3.1.3.27
   H2O + Phosphatidylglycerophosphate (12-methyltridecanoyl, iso-C14) → Phosphatidylglycerol (12-methyltridecanoyl, iso-C14) + phosphate  (cytosol)
   Genes: ECP03048161_RS22015 or ECP03048161_RS17460
   MetaNetX MNXR28724

107. isotetradecanoyl-CDPdiacylglycerol-serine O-phosphatidyltransferase (PSSAI14), EC 2.7.8.8
   CDP-1,2-diisotetradecanoylglycerol (12-methyl-tridecanoyl, iso-C14) + L-serine → CMP + H+ + Phosphatidylserine (12-methyl-tridecanoyl, iso-C14)  (cytosol)
   Genes: ECP03048161_RS09365
   MetaNetX MNXR28685

108. isotetradecanoyl-phosphatidylserine decarboxylase (PSDI14), EC 4.1.1.65
   H+ + Phosphatidylserine (12-methyl-tridecanoyl, iso-C14) → CO2 + Phosphatidylethanolamine (12-methyl-tridecanoyl, iso-C14)  (cytosol)
   Genes: ECP03048161_RS00940
   MetaNetX MNXR28691

109. isopentadecanoyl-glycerol-3-phosphate O-acyltransferase (G3PATI15), EC 2.3.1.15
   Glycerol 3-phosphate + H+ + fa3coa,Iso-C15:0 CoA Isopentadecanoyl-CoA → 1-isopentadecanoyl-sn-glycerol 3-phosphate (13-methyl-tetradecanoyl, iso-C15) + CoA  (cytosol)
   Genes: ECP03048161_RS01550 or (ECP03048161_RS18550 and ECP03048161_RS06460)
   MetaNetX MNXR28665

110. isopentadecanoyl-1-acylglycerol-3-phosphate O-acyltransferase (ACOAAGPATI15), EC 2.3.1.51
   1-isopentadecanoyl-sn-glycerol 3-phosphate (13-methyl-tetradecanoyl, iso-C15) + fa3coa,Iso-C15:0 CoA Isopentadecanoyl-CoA → CoA + H+ + 1,2-diisopentadecanoyl-sn-glycerol 3-phosphate (13-methyl-tetradecanoyl, iso-C15)  (cytosol)
   Genes: ECP03048161_RS06635
   MetaNetX MNXR28674

111. isopentadecanoyl-phosphatidate cytidylyltransferase (DASYNI15), EC 2.7.7.41
   CTP + H+ + 1,2-diisopentadecanoyl-sn-glycerol 3-phosphate (13-methyl-tetradecanoyl, iso-C15) → CDP-1,2-diisopentadecanoylglycerol (13-methyl-tetradecanoyl, iso-C15) + Diphosphate  (cytosol)
   Genes: ECP03048161_RS12165 or ECP03048161_RS16660
   MetaNetX MNXR80504

112. isopentadecanoyl-CDPdiacylglycerolsn-glycerol-3-phosphate 3-phosphatidyltransferase (PGSAI15), EC 2.7.8.5
   CDP-1,2-diisopentadecanoylglycerol (13-methyl-tetradecanoyl, iso-C15) + Glycerol 3-phosphate → CMP + H+ + Phosphatidylglycerophosphate (13-methyltetradecanoyl, iso-C15)  (cytosol)
   Genes: ECP03048161_RS14020 or ECP03048161_RS16665
   MetaNetX MNXR28719

113. isopentadecanoyl-Phosphatidylglycerophosphate phosphohydrolase (PGPPI15), EC 3.1.3.27
   H2O + Phosphatidylglycerophosphate (13-methyltetradecanoyl, iso-C15) → Phosphatidylglycerol (13-methyltetradecanoyl, iso-C15) + phosphate  (cytosol)
   Genes: ECP03048161_RS22015 or ECP03048161_RS17460
   MetaNetX MNXR28725

114. isopentadecanoyl-CDPdiacylglycerol-serine O-phosphatidyltransferase (PSSAI15), EC 2.7.8.8
   CDP-1,2-diisopentadecanoylglycerol (13-methyl-tetradecanoyl, iso-C15) + L-serine → CMP + H+ + Phosphatidylserine (13-methyl-tetradecanoyl, iso-C15)  (cytosol)
   Genes: ECP03048161_RS09365
   MetaNetX MNXR28686

115. isopentadecanoyl-phosphatidylserine decarboxylase (PSDI15), EC 4.1.1.65
   H+ + Phosphatidylserine (13-methyl-tetradecanoyl, iso-C15) → CO2 + Phosphatidylethanolamine (13-methyl-tetradecanoyl, iso-C15)  (cytosol)
   Genes: ECP03048161_RS00940
   MetaNetX MNXR28692

116. isohexadecanoyl-glycerol-3-phosphate O-acyltransferase (G3PATI16), EC 2.3.1.15
   Glycerol 3-phosphate + H+ + fa6coa,Iso-C16:0 CoA Isohexadecanoyl-CoA → 1-isohexadecanoyl-sn-glycerol 3-phosphate (14-methyl-pentadecanoyl, iso-C16) + CoA  (cytosol)
   Genes: ECP03048161_RS01550 or (ECP03048161_RS06460 and ECP03048161_RS18550)
   MetaNetX MNXR28667

117. isohexadecanoyl-1-acylglycerol-3-phosphate O-acyltransferase (ACOAAGPATI16), EC 2.3.1.51
   1-isohexadecanoyl-sn-glycerol 3-phosphate (14-methyl-pentadecanoyl, iso-C16) + fa6coa,Iso-C16:0 CoA Isohexadecanoyl-CoA → CoA + H+ + 1,2-diisohexadecanoyl-sn-glycerol 3-phosphate (14-methyl-pentadecanoyl, iso-C16)  (cytosol)
   Genes: ECP03048161_RS06635
   MetaNetX MNXR28676

118. isohexadecanoyl-phosphatidate cytidylyltransferase (DASYNI16), EC 2.7.7.41
   CTP + H+ + 1,2-diisohexadecanoyl-sn-glycerol 3-phosphate (14-methyl-pentadecanoyl, iso-C16) → CDP-1,2-diisohexadecanoylglycerol (14-methyl-pentadecanoyl, iso-C16) + Diphosphate  (cytosol)
   Genes: ECP03048161_RS12165 or ECP03048161_RS16660
   MetaNetX MNXR80506

119. isohexadecanoyl-CDPdiacylglycerolsn-glycerol-3-phosphate 3-phosphatidyltransferase (PGSAI16), EC 2.7.8.5
   CDP-1,2-diisohexadecanoylglycerol (14-methyl-pentadecanoyl, iso-C16) + Glycerol 3-phosphate → CMP + H+ + Phosphatidylglycerophosphate (14-methylpentadecanoyl, iso-C16)  (cytosol)
   Genes: ECP03048161_RS16665 or ECP03048161_RS14020
   MetaNetX MNXR28721

120. isohexadecanoyl-Phosphatidylglycerophosphate phosphohydrolase (PGPPI16), EC 3.1.3.27
   H2O + Phosphatidylglycerophosphate (14-methylpentadecanoyl, iso-C16) → Phosphatidylglycerol (14-methylpentadecanoyl, iso-C16) + phosphate  (cytosol)
   Genes: ECP03048161_RS22015 or ECP03048161_RS17460
   MetaNetX MNXR28727

121. isohexadecanoyl-CDPdiacylglycerol-serine O-phosphatidyltransferase (PSSAI16), EC 2.7.8.8
   CDP-1,2-diisohexadecanoylglycerol (14-methyl-pentadecanoyl, iso-C16) + L-serine → CMP + H+ + Phosphatidylserine (14-methyl-pentadecanoyl, iso-C16)  (cytosol)
   Genes: ECP03048161_RS09365
   MetaNetX MNXR28688

122. isohexadecanoyl-phosphatidylserine decarboxylase (PSDI16), EC 4.1.1.65
   H+ + Phosphatidylserine (14-methyl-pentadecanoyl, iso-C16) → CO2 + Phosphatidylethanolamine (14-methyl-pentadecanoyl, iso-C16)  (cytosol)
   Genes: ECP03048161_RS00940
   MetaNetX MNXR28694

123. isoheptadecanoyl-glycerol-3-phosphate O-acyltransferase (G3PATI17), EC 2.3.1.15
   Glycerol 3-phosphate + fa11coa, Iso-C17:0 CoA Isoheptadecanoyl-CoA → 1-isoheptadecanoyl-sn-glycerol 3-phosphate (15-methyl-hexadecanoyl, iso-C17) + CoA  (cytosol)
   Genes: ECP03048161_RS01550 or (ECP03048161_RS06460 and ECP03048161_RS18550)
   MetaNetX MNXR28662

124. isoheptadecanoyl-1-acylglycerol-3-phosphate O-acyltransferase (ACOAAGPATI17), EC 2.3.1.51
   1-isoheptadecanoyl-sn-glycerol 3-phosphate (15-methyl-hexadecanoyl, iso-C17) + fa11coa, Iso-C17:0 CoA Isoheptadecanoyl-CoA → CoA + 1,2-diisoheptadecanoyl-sn-glycerol 3-phosphate (15-methyl-hexadecanoyl, iso-C17)  (cytosol)
   Genes: ECP03048161_RS06635
   MetaNetX MNXR28672

125. isoheptadecanoyl-phosphatidate cytidylyltransferase (DASYNI17), EC 2.7.7.41
   CTP + H+ + 1,2-diisoheptadecanoyl-sn-glycerol 3-phosphate (15-methyl-hexadecanoyl, iso-C17) → CDP-1,2-diisoheptadecanoylglycerol (15-methyl-hexadecanoyl, iso-C17) + Diphosphate  (cytosol)
   Genes: ECP03048161_RS12165 or ECP03048161_RS16660
   MetaNetX MNXR80501

126. isoheptadecanoyl-CDPdiacylglycerolsn-glycerol-3-phosphate 3-phosphatidyltransferase (PGSAI17), EC 2.7.8.5
   CDP-1,2-diisoheptadecanoylglycerol (15-methyl-hexadecanoyl, iso-C17) + Glycerol 3-phosphate → CMP + H+ + Phosphatidylglycerophosphate (15-methyl-hexadecanoyl, iso-C17)  (cytosol)
   Genes: ECP03048161_RS16665 or ECP03048161_RS14020
   MetaNetX MNXR28716

127. isoheptadecanoyl-Phosphatidylglycerophosphate phosphohydrolase (PGPPI17), EC 3.1.3.27
   H2O + Phosphatidylglycerophosphate (15-methyl-hexadecanoyl, iso-C17) → Phosphatidylglycerol (15-methyl-hexadecanoyl, iso-C17) + phosphate  (cytosol)
   Genes: ECP03048161_RS22015 or ECP03048161_RS17460
   MetaNetX MNXR28722

128. isoheptadecanoyl-CDPdiacylglycerol-serine O-phosphatidyltransferase (PSSAI17), EC 2.7.8.8
   CDP-1,2-diisoheptadecanoylglycerol (15-methyl-hexadecanoyl, iso-C17) + L-serine → CMP + H+ + Phosphatidylserine (15-methyl-hexadecanoyl, iso-C17)  (cytosol)
   Genes: ECP03048161_RS09365
   MetaNetX MNXR28683

129. isoheptadecanoyl-phosphatidylserine decarboxylase (PSDI17), EC 4.1.1.65
   H+ + Phosphatidylserine (15-methyl-hexadecanoyl, iso-C17) → CO2 + Phosphatidylethanolamine (15-methyl-hexadecanoyl, iso-C17)  (cytosol)
   Genes: ECP03048161_RS00940
   MetaNetX MNXR28689

130. Glycerol-3-Phosphate Dehydrogenase (NAD) (G3PD1), EC 1.1.1.94
   Glycerol 3-phosphate + NAD+ ⇌ Dihydroxyacetone phosphate + H+ + NADH  (cytosol)
   Genes: ECP03048161_RS03760
   MetaNetX MNXR2438

131. Alkaline Phosphatase (ALKP), EC 3.1.3.1
   Dihydroxyacetone phosphate + H2O → glycerone + phosphate  (cytosol)
   Genes: ECP03048161_RS22175
   MetaNetX MNXR662

132. glycerol-3-phosphate dehydrogenase (NADP) (G3PD2), EC 1.1.1.94
   Glycerol 3-phosphate + NADP+ → Dihydroxyacetone phosphate + H+ + NADPH  (cytosol)
   Genes: ECP03048161_RS03760
   Rhea 11099; KEGG R00844; MetaNetX MNXR99877

133. glycerol-3-phosphate dehydrogenase (ubiquinone-8) (G3PD5), EC 1.1.99.5
   Glycerol 3-phosphate + Ubiquinone-8 → Dihydroxyacetone phosphate + Ubiquinol-8  (cytosol)
   Genes: ECP03048161_RS04690 or (ECP03048161_RS10940 and ECP03048161_RS10945)
   MetaNetX MNXR69074

134. glycerol-3-phosphate dehydrogenase (menaquinone-8) (G3PD6), EC 1.1.99.5
   Glycerol 3-phosphate + Menaquinone 8 → Dihydroxyacetone phosphate + Menaquinol 8  (cytosol)
   Genes: ECP03048161_RS04690 or (ECP03048161_RS10945 and ECP03048161_RS10940)
   MetaNetX MNXR26706

135. glycerol-3-phosphate dehydrogenase (demethylmenaquinone-8) (G3PD7), EC 1.1.99.5
   2-Demethylmenaquinone 8 + Glycerol 3-phosphate → 2-Demethylmenaquinol 8 + Dihydroxyacetone phosphate  (cytosol)
   Genes: ECP03048161_RS04690 or (ECP03048161_RS10945 and ECP03048161_RS10940)
   MetaNetX MNXR69075

136. glycerol 3 phosphate dehydrogenase FAD irreversible (G3PD8i)
   FAD + Glycerol 3-phosphate → Dihydroxyacetone phosphate + FADH2  (cytosol)
   Genes: ECP03048161_RS10940 or ECP03048161_RS04690 or ECP03048161_RS10945

137. Phosphatidylserine syntase (n-C14:0) (PSSA140), EC 2.7.8.8
   CDP-1,2-ditetradecanoylglycerol + L-serine → CMP + H+ + phosphatidylserine (ditetradecanoyl, n-C14:0)  (cytosol)
   Genes: ECP03048161_RS09365
   MetaNetX MNXR69813

138. Phosphatidylserine decarboxylase (n-C14:0) (PSD140), EC 4.1.1.65
   H+ + phosphatidylserine (ditetradecanoyl, n-C14:0) → CO2 + phosphatidylethanolamine (ditetradecanoyl, n-C14:0)  (cytosol)
   Genes: ECP03048161_RS00940
   MetaNetX MNXR69802

139. 6-carboxyhexanoate-CoA ligase (CHCOAL), EC 6.2.1.14
   ATP + CoA + Pimelate → AMP + Pimeloyl-CoA + Diphosphate  (cytosol)
   MetaNetX MNXR1141

140. diacylglycerol kinase (n-C12:0) (DAGK120), EC 2.7.1.107
   1,2-Diacyl-sn-glycerol (didodecanoyl, n-C12:0) + ATP → ADP + H+ + 1,2-didodecanoyl-sn-glycerol 3-phosphate  (cytosol)
   Genes: ECP03048161_RS01545
   MetaNetX MNXR94179

141. diacylglycerol kinase (n-C14:0) (DAGK140), EC 2.7.1.107
   1,2-Diacyl-sn-glycerol (ditetradecanoyl, n-C14:0) + ATP → ADP + H+ + 1,2-ditetradecanoyl-sn-glycerol 3-phosphate  (cytosol)
   Genes: ECP03048161_RS01545
   MetaNetX MNXR94180

142. diacylglycerol kinase (n-C14:1) (DAGK141), EC 2.7.1.107
   1,2-Diacyl-sn-glycerol (ditetradec-7-enoyl, n-C14:1) + ATP → ADP + H+ + 1,2-ditetradec-7-enoyl-sn-glycerol 3-phosphate  (cytosol)
   Genes: ECP03048161_RS01545
   MetaNetX MNXR94181

143. diacylglycerol kinase (n-C16:0) (DAGK160), EC 2.7.1.107
   1,2-Diacyl-sn-glycerol (dihexadecanoyl, n-C16:0) + ATP → ADP + H+ + 1,2-dihexadecanoyl-sn-glycerol 3-phosphate  (cytosol)
   Genes: ECP03048161_RS01545
   MetaNetX MNXR82117

144. diacylglycerol kinase (n-C16:1) (DAGK161), EC 2.7.1.107
   1,2-Diacyl-sn-glycerol (dihexadec-9-enoyl, n-C16:1) + ATP → ADP + H+ + 1,2-dihexadec-9-enoyl-sn-glycerol 3-phosphate  (cytosol)
   Genes: ECP03048161_RS01545
   MetaNetX MNXR94182

145. diacylglycerol kinase (n-C18:0) (DAGK180), EC 2.7.1.107
   1,2-Diacyl-sn-glycerol (dioctadecanoyl, n-C18:0) + ATP → ADP + H+ + 1,2-dioctadecanoyl-sn-glycerol 3-phosphate  (cytosol)
   Genes: ECP03048161_RS01545
   MetaNetX MNXR94183

146. diacylglycerol kinase (n-C18:1) (DAGK181), EC 2.7.1.107
   1,2-Diacyl-sn-glycerol (dioctadec-11-enoyl, n-C18:1) + ATP → ADP + H+ + 1,2-dioctadec-11-enoyl-sn-glycerol 3-phosphate  (cytosol)
   Genes: ECP03048161_RS01545
   MetaNetX MNXR94184

147. Glycerophosphodiester Phosphodiesterase (Glycerophosphocholine) (GPDDA1), EC 3.1.4.2, 3.1.4.46
   sn-Glycero-3-phosphocholine + H2O → Choline + Glycerol 3-phosphate + H+  (cytosol)
   Genes: ECP03048161_RS04580 or ECP03048161_RS10955
   Rhea 16064; KEGG R01030; MetaNetX MNXR100410

148. anteisoheptadecanoyl-Diacylglycerol kinase (IAHDGK), EC 2.7.1.107
   1,2-Dianteisoheptadecanoyl-sn-glycerol + ATP → ADP + H+ + 1,2-dianteisoheptadecanoyl-sn-glycerol 3-phosphate (14-methyl-hexadecanoyl, anteiso-C17)  (cytosol)
   Genes: ECP03048161_RS01545
   MetaNetX MNXR28711

149. anteisopentadecanoyl-Diacylglycerol kinase (IAPDGK), EC 2.7.1.107
   1,2-Dianteisopentadecanoyl-sn-glycerol + ATP → ADP + H+ + 1,2-dianteisopentadecanoyl-sn-glycerol 3-phosphate (12-methyl-tetradecanoyl, anteiso-C15)  (cytosol)
   Genes: ECP03048161_RS01545
   MetaNetX MNXR28714

150. isoheptadecanoyl-Diacylglycerol kinase (IHDGK), EC 2.7.1.107
   1,2-Diisoheptadecanoyl-sn-glycerol + ATP → ADP + H+ + 1,2-diisoheptadecanoyl-sn-glycerol 3-phosphate (15-methyl-hexadecanoyl, iso-C17)  (cytosol)
   Genes: ECP03048161_RS01545
   MetaNetX MNXR28710

151. isohexadecanoyl-Diacylglycerol kinase (IHXDGK), EC 2.7.1.107
   1,2-Diisohexadecanoyl-sn-glycerol + ATP → ADP + H+ + 1,2-diisohexadecanoyl-sn-glycerol 3-phosphate (14-methyl-pentadecanoyl, iso-C16)  (cytosol)
   Genes: ECP03048161_RS01545
   MetaNetX MNXR28715

152. isopentadecanoyl-Diacylglycerol kinase (IPDGK), EC 2.7.1.107
   1,2-Diisopentadecanoyl-sn-glycerol + ATP → ADP + H+ + 1,2-diisopentadecanoyl-sn-glycerol 3-phosphate (13-methyl-tetradecanoyl, iso-C15)  (cytosol)
   Genes: ECP03048161_RS01545
   MetaNetX MNXR28713

153. isotetradecanoyl-Diacylglycerol kinase (ITDGK), EC 2.7.1.107
   1,2-Diisotetradecanoyl-sn-glycerol + ATP → ADP + H+ + 1,2-diisotetradecanoyl-sn-glycerol 3-phosphate (12-methyl-tridecanoyl, iso-C14)  (cytosol)
   Genes: ECP03048161_RS01545
   MetaNetX MNXR28712

154. Lysophospholipase L1 (2-acylglycerophosphoethanolamine, n-C12:0) (LPLIPAL1E120), EC 3.1.1.5
   1-Acyl-sn-glycero-3-phosphoethanolamine (n-C12:0) + H2O → laurate + sn-Glycero-3-phosphoethanolamine + H+  (cytosol)
   Genes: ECP03048161_RS02655
   MetaNetX MNXR94194

155. Glycerophosphodiester phosphodiesterase (Glycerophosphoethanolamine) (GPDDA2), EC 3.1.4.46
   sn-Glycero-3-phosphoethanolamine + H2O → Ethanolamine + Glycerol 3-phosphate + H+  (cytosol)
   Genes: ECP03048161_RS04580 or ECP03048161_RS10955
   MetaNetX MNXR2803

156. Lysophospholipase L1 (2-acylglycerophosphoethanolamine, n-C14:0) (LPLIPAL1E140), EC 3.1.1.5
   1-Acyl-sn-glycero-3-phosphoethanolamine (n-C14:0) + H2O → sn-Glycero-3-phosphoethanolamine + H+ + tetradecanoate (n-C14:0)  (cytosol)
   Genes: ECP03048161_RS02655
   MetaNetX MNXR3277

157. Lysophospholipase L1 (2-acylglycerophosphoethanolamine, n-C14:1) (LPLIPAL1E141), EC 3.1.1.5
   1-Acyl-sn-glycero-3-phosphoethanolamine (n-C14:1) + H2O → sn-Glycero-3-phosphoethanolamine + H+ + tetradecenoate (n-C14:1)  (cytosol)
   Genes: ECP03048161_RS02655
   MetaNetX MNXR94195

158. Lysophospholipase L1 (2-acylglycerophosphoethanolamine, n-C16:0) (LPLIPAL1E160), EC 3.1.1.5
   1-Acyl-sn-glycero-3-phosphoethanolamine (n-C16:0) + H2O → sn-Glycero-3-phosphoethanolamine + H+ + Hexadecanoate (n-C16:0)  (cytosol)
   Genes: ECP03048161_RS02655
   MetaNetX MNXR3279

159. Lysophospholipase L1 (2-acylglycerophosphoethanolamine, n-C16:1) (LPLIPAL1E161), EC 3.1.1.5
   1-Acyl-sn-glycero-3-phosphoethanolamine (n-C16:1) + H2O → sn-Glycero-3-phosphoethanolamine + H+ + Hexadecenoate (n-C16:1)  (cytosol)
   Genes: ECP03048161_RS02655
   MetaNetX MNXR94196

160. Lysophospholipase L1 (2-acylglycerophosphoethanolamine, n-C18:0) (LPLIPAL1E180), EC 3.1.1.5
   1-Acyl-sn-glycero-3-phosphoethanolamine (n-C18:0) + H2O → sn-Glycero-3-phosphoethanolamine + H+ + octadecanoate (n-C18:0)  (cytosol)
   Genes: ECP03048161_RS02655
   MetaNetX MNXR80382

161. Lysophospholipase L1 (2-acylglycerophosphoethanolamine, n-C18:1) (LPLIPAL1E181), EC 3.1.1.5
   1-Acyl-sn-glycero-3-phosphoethanolamine (n-C18:1) + H2O → sn-Glycero-3-phosphoethanolamine + H+ + octadecenoate (n-C18:1)  (cytosol)
   Genes: ECP03048161_RS02655
   MetaNetX MNXR80383

162. Lysophospholipase L1 (2-acylglycerophosphoglycerol, n-C12:0) (LPLIPAL1G120), EC 3.1.1.5
   1-Acyl-sn-glycero-3-phosphoglycerol (n-C12:0) + H2O → laurate + Glycerophosphoglycerol + H+  (cytosol)
   Genes: ECP03048161_RS02655
   MetaNetX MNXR94197

163. Glycerophosphodiester phosphodiesterase (Glycerophosphoglycerol) (GPDDA4), EC 3.1.4.46
   Glycerophosphoglycerol + H2O → Glycerol 3-phosphate + Glycerol + H+  (cytosol)
   Genes: ECP03048161_RS04580 or ECP03048161_RS10955
   MetaNetX MNXR69183

164. Lysophospholipase L1 (2-acylglycerophosphoglycerol, n-C14:0) (LPLIPAL1G140), EC 3.1.1.5
   1-Acyl-sn-glycero-3-phosphoglycerol (n-C14:0) + H2O → Glycerophosphoglycerol + H+ + tetradecanoate (n-C14:0)  (cytosol)
   Genes: ECP03048161_RS02655
   MetaNetX MNXR94198

165. Lysophospholipase L1 (2-acylglycerophosphoglycerol, n-C14:1) (LPLIPAL1G141), EC 3.1.1.5
   1-Acyl-sn-glycero-3-phosphoglycerol (n-C14:1) + H2O → Glycerophosphoglycerol + H+ + tetradecenoate (n-C14:1)  (cytosol)
   Genes: ECP03048161_RS02655
   MetaNetX MNXR94199

166. Lysophospholipase L1 (2-acylglycerophosphoglycerol, n-C16:0) (LPLIPAL1G160), EC 3.1.1.5
   1-Acyl-sn-glycero-3-phosphoglycerol (n-C16:0) + H2O → Glycerophosphoglycerol + H+ + Hexadecanoate (n-C16:0)  (cytosol)
   Genes: ECP03048161_RS02655
   MetaNetX MNXR94200

167. Lysophospholipase L1 (2-acylglycerophosphoglycerol, n-C16:1) (LPLIPAL1G161), EC 3.1.1.5
   1-Acyl-sn-glycero-3-phosphoglycerol (n-C16:1) + H2O → Glycerophosphoglycerol + H+ + Hexadecenoate (n-C16:1)  (cytosol)
   Genes: ECP03048161_RS02655
   MetaNetX MNXR94201

168. Lysophospholipase L1 (2-acylglycerophosphoglycerol, n-C18:0) (LPLIPAL1G180), EC 3.1.1.5
   1-Acyl-sn-glycero-3-phosphoglycerol (n-C18:0) + H2O → Glycerophosphoglycerol + H+ + octadecanoate (n-C18:0)  (cytosol)
   Genes: ECP03048161_RS02655
   MetaNetX MNXR94202

169. Lysophospholipase L1 (2-acylglycerophosphoglycerol, n-C18:1) (LPLIPAL1G181), EC 3.1.1.5
   1-Acyl-sn-glycero-3-phosphoglycerol (n-C18:1) + H2O → Glycerophosphoglycerol + H+ + octadecenoate (n-C18:1)  (cytosol)
   Genes: ECP03048161_RS02655
   MetaNetX MNXR69346

170. Lysophospholipase L2 (2-acylglycerophosphotidate, n-C12:0) (LPLIPAL2A120), EC 3.1.1.5
   2-dodecanoyl-sn-glycerol 3-phosphate + H2O → laurate + Glycerol 3-phosphate + 2 H+  (cytosol)
   Genes: ECP03048161_RS02655
   MetaNetX MNXR69347

171. Lysophospholipase L2 (2-acylglycerophosphotidate, n-C14:0) (LPLIPAL2A140), EC 3.1.1.5
   2-tetradecanoyl-sn-glycerol 3-phosphate + H2O → Glycerol 3-phosphate + 2 H+ + tetradecanoate (n-C14:0)  (cytosol)
   Genes: ECP03048161_RS02655
   MetaNetX MNXR69348

172. Lysophospholipase L2 (2-acylglycerophosphotidate, n-C14:1) (LPLIPAL2A141), EC 3.1.1.5
   2-tetradec-7-enoyl-sn-glycerol 3-phosphate + H2O → Glycerol 3-phosphate + 2 H+ + tetradecenoate (n-C14:1)  (cytosol)
   Genes: ECP03048161_RS02655
   MetaNetX MNXR69349

173. Lysophospholipase L2 (2-acylglycerophosphotidate, n-C16:0) (LPLIPAL2A160), EC 3.1.1.5
   2-hexadecanoyl-sn-glycerol 3-phosphate + H2O → Glycerol 3-phosphate + 2 H+ + Hexadecanoate (n-C16:0)  (cytosol)
   Genes: ECP03048161_RS02655
   MetaNetX MNXR83224

174. Lysophospholipase L2 (2-acylglycerophosphotidate, n-C16:1) (LPLIPAL2A161), EC 3.1.1.5
   2-hexadec-9-enoyl-sn-glycerol 3-phosphate + H2O → Glycerol 3-phosphate + 2 H+ + Hexadecenoate (n-C16:1)  (cytosol)
   Genes: ECP03048161_RS02655
   MetaNetX MNXR80385

175. Lysophospholipase L2 (2-acylglycerophosphotidate, n-C18:0) (LPLIPAL2A180), EC 3.1.1.5
   2-octadecanoyl-sn-glycerol 3-phosphate + H2O → Glycerol 3-phosphate + 2 H+ + octadecanoate (n-C18:0)  (cytosol)
   Genes: ECP03048161_RS02655
   MetaNetX MNXR83225

176. Lysophospholipase L2 (2-acylglycerophosphotidate, n-C18:1) (LPLIPAL2A181), EC 3.1.1.5
   2-octadec-11-enoyl-sn-glycerol 3-phosphate + H2O → Glycerol 3-phosphate + 2 H+ + octadecenoate (n-C18:1)  (cytosol)
   Genes: ECP03048161_RS02655
   MetaNetX MNXR69352

177. Lysophospholipase L2 (2-acylglycerophosphoethanolamine, n-C12:0) (LPLIPAL2E120), EC 3.1.1.5
   2-Acyl-sn-glycero-3-phosphoethanolamine (n-C12:0) + H2O → laurate + sn-Glycero-3-phosphoethanolamine + H+  (cytosol)
   Genes: ECP03048161_RS02655
   MetaNetX MNXR94217

178. Lysophospholipase L2 (2-acylglycerophosphoethanolamine, n-C14:0) (LPLIPAL2E140), EC 3.1.1.5
   2-Acyl-sn-glycero-3-phosphoethanolamine (n-C14:0) + H2O → sn-Glycero-3-phosphoethanolamine + H+ + tetradecanoate (n-C14:0)  (cytosol)
   Genes: ECP03048161_RS02655
   MetaNetX MNXR3312

179. Lysophospholipase L2 (2-acylglycerophosphoethanolamine, n-C14:1) (LPLIPAL2E141), EC 3.1.1.5
   2-Acyl-sn-glycero-3-phosphoethanolamine (n-C14:1) + H2O → sn-Glycero-3-phosphoethanolamine + H+ + tetradecenoate (n-C14:1)  (cytosol)
   Genes: ECP03048161_RS02655
   MetaNetX MNXR94218

180. Lysophospholipase L2 (2-acylglycerophosphoethanolamine, n-C16:0) (LPLIPAL2E160), EC 3.1.1.5
   2-Acyl-sn-glycero-3-phosphoethanolamine (n-C16:0) + H2O → sn-Glycero-3-phosphoethanolamine + H+ + Hexadecanoate (n-C16:0)  (cytosol)
   Genes: ECP03048161_RS02655
   MetaNetX MNXR69370

181. Lysophospholipase L2 (2-acylglycerophosphoethanolamine, n-C16:1) (LPLIPAL2E161), EC 3.1.1.5
   2-Acyl-sn-glycero-3-phosphoethanolamine (n-C16:1) + H2O → sn-Glycero-3-phosphoethanolamine + H+ + Hexadecenoate (n-C16:1)  (cytosol)
   Genes: ECP03048161_RS02655
   MetaNetX MNXR94219

182. Lysophospholipase L2 (2-acylglycerophosphoethanolamine, n-C18:0) (LPLIPAL2E180), EC 3.1.1.5
   2-Acyl-sn-glycero-3-phosphoethanolamine (n-C18:0) + H2O → sn-Glycero-3-phosphoethanolamine + H+ + octadecanoate (n-C18:0)  (cytosol)
   Genes: ECP03048161_RS02655
   MetaNetX MNXR69371

183. Lysophospholipase L2 (2-acylglycerophosphoethanolamine, n-C18:1) (LPLIPAL2E181), EC 3.1.1.5
   2-Acyl-sn-glycero-3-phosphoethanolamine (n-C18:1) + H2O → sn-Glycero-3-phosphoethanolamine + H+ + octadecenoate (n-C18:1)  (cytosol)
   Genes: ECP03048161_RS02655
   MetaNetX MNXR94220

184. Lysophospholipase L2 (2-acylglycerophosphoglycerol, n-C12:0) (LPLIPAL2G120), EC 3.1.1.5
   2-Acyl-sn-glycero-3-phosphoglycerol (n-C12:0) + H2O → laurate + Glycerophosphoglycerol + H+  (cytosol)
   Genes: ECP03048161_RS02655
   MetaNetX MNXR94221

185. Lysophospholipase L2 (2-acylglycerophosphoglycerol, n-C14:0) (LPLIPAL2G140), EC 3.1.1.5
   2-Acyl-sn-glycero-3-phosphoglycerol (n-C14:0) + H2O → Glycerophosphoglycerol + H+ + tetradecanoate (n-C14:0)  (cytosol)
   Genes: ECP03048161_RS02655
   MetaNetX MNXR94222

186. Lysophospholipase L2 (2-acylglycerophosphoglycerol, n-C14:1) (LPLIPAL2G141), EC 3.1.1.5
   2-Acyl-sn-glycero-3-phosphoglycerol (n-C14:1) + H2O → Glycerophosphoglycerol + H+ + tetradecenoate (n-C14:1)  (cytosol)
   Genes: ECP03048161_RS02655
   MetaNetX MNXR94223

187. Lysophospholipase L2 (2-acylglycerophosphoglycerol, n-C16:0) (LPLIPAL2G160), EC 3.1.1.5
   2-Acyl-sn-glycero-3-phosphoglycerol (n-C16:0) + H2O → Glycerophosphoglycerol + H+ + Hexadecanoate (n-C16:0)  (cytosol)
   Genes: ECP03048161_RS02655
   MetaNetX MNXR94224

188. Lysophospholipase L2 (2-acylglycerophosphoglycerol, n-C16:1) (LPLIPAL2G161), EC 3.1.1.5
   2-Acyl-sn-glycero-3-phosphoglycerol (n-C16:1) + H2O → Glycerophosphoglycerol + H+ + Hexadecenoate (n-C16:1)  (cytosol)
   Genes: ECP03048161_RS02655
   MetaNetX MNXR94225

189. Lysophospholipase L2 (2-acylglycerophosphoglycerol, n-C18:0) (LPLIPAL2G180), EC 3.1.1.5
   2-Acyl-sn-glycero-3-phosphoglycerol (n-C18:0) + H2O → Glycerophosphoglycerol + H+ + octadecanoate (n-C18:0)  (cytosol)
   Genes: ECP03048161_RS02655
   MetaNetX MNXR94226

190. Lysophospholipase L2 (2-acylglycerophosphoglycerol, n-C18:1) (LPLIPAL2G181), EC 3.1.1.5
   2-Acyl-sn-glycero-3-phosphoglycerol (n-C18:1) + H2O → Glycerophosphoglycerol + H+ + octadecenoate (n-C18:1)  (cytosol)
   Genes: ECP03048161_RS02655
   MetaNetX MNXR94227